Glycine and Serine Metabolism in Escherichia coli str. K-12 substr. MG1655
Subsystem of ijo1366_netrxn_irreversible (dmccloskey/SBaaS), a genome-scale metabolic model of Escherichia coli str. K-12 substr. MG1655. It holds 10 reactions and 7 genes.

1. 3pg_to_ser-L
   NAD+ + H2O + L-Glutamate + 3-Phospho-D-glycerate -> NADH + L-Serine + H+ + Phosphate + 2-Oxoglutarate  (cytoplasm)

2. glycine hydroxymethyltransferase, reversible (GHMT2r), EC 2.1.2.1
   5,6,7,8-Tetrahydrofolate + L-Serine -> Glycine + H2O + 5,10-Methylenetetrahydrofolate  (cytoplasm)
   Genes: glyA

3. GHMT2r_reverse
   5,10-Methylenetetrahydrofolate + Glycine + H2O -> 5,6,7,8-Tetrahydrofolate + L-Serine  (cytoplasm)
   Genes: glyA

4. L-serine dehydrogenase (LSERDHr), EC 1.1.1.276
   L-Serine + NADP+ -> 2-Aminomalonate semialdehyde + NADPH + H+  (cytoplasm)
   Genes: ydfG

5. DSERDHr_reverse
   NADPH + 2-Aminomalonate semialdehyde + H+ -> NADP+ + D-Serine  (cytoplasm)
   Genes: ydfG

6. D-serine dehydrogenase (DSERDHr)
   D-Serine + NADP+ -> 2-Aminomalonate semialdehyde + NADPH + H+  (cytoplasm)
   Genes: ydfG

7. LSERDHr_reverse
   NADPH + 2-Aminomalonate semialdehyde + H+ -> NADP+ + L-Serine  (cytoplasm)
   Genes: ydfG

8. L-serine deaminase (SERD_L), EC 4.3.1.15, 4.3.1.17, 4.3.1.19
   L-Serine -> Pyruvate + Ammonium  (cytoplasm)
   Genes: tdcG or sdaA or sdaB or tnaA

9. D-serine deaminase (SERD_D), EC 4.3.1.18
   D-Serine -> Pyruvate + Ammonium  (cytoplasm)
   Genes: dsdA

10. thr-L_to_gly
   NAD+ + CoA + L-Threonine -> Acetyl-CoA + NADH + Glycine + H+  (cytoplasm)

Genes: ydfG, glyA, dsdA, tdcG, sdaA, sdaB, tnaA